Folate metabolism in Enterococcus gallinarum EG2
Subsystem of AGORA 1.03 Enterococcus gallinarum EG2, a genome-scale metabolic model of Enterococcus gallinarum EG2. It holds 18 reactions and 16 genes.

1. alkaline phosphatase (Dihydroneopterin) (AKP1), EC 3.1.3.1
   7,8-dihydroneopterin 3-triphosphate(4-) + 3 Water → Dihydroneopterin + 2 proton + 3 hydrogenphosphate  (cytosol)

2. dihydroneopterin aldolase (DHNPA)
   Dihydroneopterin → 2-Amino-4-hydroxy-6-hydroxymethyl-7,8-dihydropteridine + glycolaldehyde  (cytosol)

3. dihydropteroate synthase (DHPS)
   2-Amino-4-hydroxy-6-hydroxymethyl-7,8-dihydropteridine + 4-Aminobenzoate → Dihydropteroate + Water  (cytosol)

4. dihydrofolate synthase (DHFS), EC 6.3.2.12, 6.3.2.17
   ATP + Dihydropteroate + L-glutamate(1-) → ADP + 7,8-Dihydrofolate + proton + hydrogenphosphate  (cytosol)
   Genes: 565653.4.peg.1500 or 565653.4.peg.543

5. dihydrofolate reductase (DHFOR2)
   7,8-Dihydrofolate + Nicotinamide adenine dinucleotide phosphate ⇌ Folate + Nicotinamide adenine dinucleotide phosphate - reduced  (cytosol)
   Genes: g.2381.peg.317 or g.2381.peg.595

6. Dihydrofolate Reductase (DHFR), EC 1.5.1.3
   7,8-Dihydrofolate + proton + Nicotinamide adenine dinucleotide phosphate - reduced ⇌ Nicotinamide adenine dinucleotide phosphate + 5,6,7,8-Tetrahydrofolate  (cytosol)
   Genes: 565653.4.peg.1191 or 565653.4.peg.1792

7. Folylpolyglutamate Synthetase (FPGS)
   ATP + 4 L-glutamate(1-) + 5,6,7,8-Tetrahydrofolate → pentaglutamyl folate (THF) + ADP + 3 Water + proton + hydrogenphosphate  (cytosol)
   Genes: 565653.4.peg.1500 or 565653.4.peg.543

8. TetrahydrofolateL-glutamate gamma-ligase (ADP-forming) (FPGS_tm), EC 6.3.2.17
   ATP + L-glutamate(1-) + 5,6,7,8-Tetrahydrofolate → ADP + proton + hydrogenphosphate + Tetrahydrofolyl-[Glu](2)  (cytosol)
   Genes: (g.2381.peg.2687 or g.2381.peg.851) and (g.2381.peg.2687 or g.2381.peg.851)

9. Formate-Tetrahydrofolate Ligase (FTHFL)
   ATP + Formate + 5,6,7,8-Tetrahydrofolate → 10-Formyltetrahydrofolate + ADP + hydrogenphosphate  (cytosol)
   Genes: g.2381.peg.1844 or g.2381.peg.2184

10. Folylpolyglutamate Synthetase (10Fthf) (FPGS7)
   10-Formyltetrahydrofolate + ATP + 4 L-glutamate(1-) → 10-formyltetrahydrofolate-[Glu](5) + ADP + 3 Water + proton + hydrogenphosphate  (cytosol)
   Genes: (g.2381.peg.2687 or g.2381.peg.851) and (g.2381.peg.2687 or g.2381.peg.851)

11. Methenyltetrahydrofolate Cyclohydrolase (MTHFC), EC 1.5.1.15, 3.5.4.9
   Water + 5,10-Methenyltetrahydrofolate ⇌ 10-Formyltetrahydrofolate + proton  (cytosol)
   Genes: ((g.2381.peg.2184 or g.2381.peg.1844)) or ((g.2381.peg.2850) and (g.2381.peg.2850))

12. Glutamate formiminotransferase (EC 2.1.2.5) @ Glutamate formyltransferase (GLUFORT)
   5-Formiminotetrahydrofolate + L-glutamate(1-) ⇌ N-Formimidoyl-L-glutamate + proton + 5,6,7,8-Tetrahydrofolate  (cytosol)
   Genes: ((g.2381.peg.2467)) or ((g.2381.peg.1297))

13. Glycine Cleavage System (GLYCL), EC 1.4.4.2, 1.8.1.4, 2.1.2.10
   Glycine + Nicotinamide adenine dinucleotide + 5,6,7,8-Tetrahydrofolate → carbon dioxide + 5,10-Methylenetetrahydrofolate + Nicotinamide adenine dinucleotide - reduced + Ammonium  (cytosol)
   Genes: g.2381.peg.487

14. Methylenetetrahydrofolate Dehydrogenase (NADP) (MTHFD), EC 1.5.1.5
   5,10-Methylenetetrahydrofolate + Nicotinamide adenine dinucleotide phosphate ⇌ 5,10-Methenyltetrahydrofolate + Nicotinamide adenine dinucleotide phosphate - reduced  (cytosol)
   Genes: (g.2381.peg.2850) and (g.2381.peg.2850)

15. aminomethyltransferase (FOMETR)
   5-formyltetrahydrofolate(2-) + proton ⇌ Water + 5,10-Methenyltetrahydrofolate  (cytosol)
   Genes: g.2381.peg.487

16. Formiminotetrahydrofolate Cyclodeaminase (Ec 4.3.1.4) (FORTHFC)
   5-Formiminotetrahydrofolate + 2 proton ⇌ 5,10-Methenyltetrahydrofolate + Ammonium  (cytosol)
   Genes: g.2381.peg.2394

17. Methylenetetrahydrofolate Dehydrogenase (NAD) (MTHFD2), EC 1.5.1.15
   5,10-Methylenetetrahydrofolate + Nicotinamide adenine dinucleotide ⇌ 5,10-Methenyltetrahydrofolate + Nicotinamide adenine dinucleotide - reduced  (cytosol)

18. 5-Formethyltetrahydrofolate Cyclo-Ligase (FTHFCL), EC 6.3.3.2
   5-formyltetrahydrofolate(2-) + ATP → ADP + 5,10-Methenyltetrahydrofolate + hydrogenphosphate  (cytosol)
   Genes: g.2381.peg.567

Genes: g.2381.peg.317, g.2381.peg.595, 565653.4.peg.1191, 565653.4.peg.1792, 565653.4.peg.1500, 565653.4.peg.543, g.2381.peg.487, g.2381.peg.2394, g.2381.peg.2687, g.2381.peg.851, g.2381.peg.567, g.2381.peg.1844, g.2381.peg.2184, g.2381.peg.2467, g.2381.peg.1297, g.2381.peg.2850